Organism: Drosophila melanogaster
EC: 3.1.3.4
Copies in the complex: 2

Reactions catalysed:
1,2-Diacyl-sn-glycerol 3-phosphate + Water => Phosphate + 1,2-Diacyl-sn-glycerol
PA(16:0/16:0) + Water => DG(16:0/16:0/0:0) + Phosphate
PA(14:0/14:0) + Water => DG(14:0/14:0/0:0) + Phosphate
PA(14:0/14:1(9Z)) + Water => DG(14:0/14:1(9Z)/0:0) + Phosphate
PA(14:0/15:0) + Water => DG(14:0/15:0/0:0) + Phosphate
PA(14:0/16:0) + Water => DG(14:0/16:0/0:0) + Phosphate
PA(14:0/16:1(9Z)) + Water => DG(14:0/16:1(9Z)/0:0) + Phosphate
PA(14:0/18:0) + Water => DG(14:0/18:0/0:0) + Phosphate
PA(14:0/18:1(9Z)) + Water => DG(14:0/18:1(9Z)/0:0) + Phosphate
PA(14:0/18:1(11Z)) + Water => DG(14:0/18:1(11Z)/0:0) + Phosphate
PA(14:0/18:2(9Z,12Z)) + Water => DG(14:0/18:2(9Z,12Z)/0:0) + Phosphate
PA(14:0/18:4(6Z,9Z,12Z,15Z)) + Water => DG(14:0/18:4(6Z,9Z,12Z,15Z)/0:0) + Phosphate
PA(14:0/20:0) + Water => DG(14:0/20:0/0:0) + Phosphate
PA(14:0/20:4(5Z,8Z,11Z,14Z)) + Water => DG(14:0/20:4(5Z,8Z,11Z,14Z)/0:0) + Phosphate
PA(14:0/22:0) + Water => DG(14:0/22:0/0:0) + Phosphate
PA(14:1(9Z)/14:1(9Z)) + Water => DG(14:1(9Z)/14:1(9Z)/0:0) + Phosphate
PA(14:1(9Z)/15:0) + Water => DG(14:1(9Z)/15:0/0:0) + Phosphate
PA(14:1(9Z)/16:0) + Water => DG(14:1(9Z)/16:0/0:0) + Phosphate
PA(14:1(9Z)/16:1(9Z)) + Water => DG(14:1(9Z)/16:1(9Z)/0:0) + Phosphate
PA(14:1(9Z)/18:0) + Water => DG(14:1(9Z)/18:0/0:0) + Phosphate
PA(14:1(9Z)/18:1(9Z)) + Water => DG(14:1(9Z)/18:1(9Z)/0:0) + Phosphate
PA(14:1(9Z)/18:1(11Z)) + Water => DG(14:1(9Z)/18:1(11Z)/0:0) + Phosphate
PA(14:1(9Z)/18:2(9Z,12Z)) + Water => DG(14:1(9Z)/18:2(9Z,12Z)/0:0) + Phosphate
PA(14:1(9Z)/18:4(6Z,9Z,12Z,15Z)) + Water => DG(14:1(9Z)/18:4(6Z,9Z,12Z,15Z)/0:0) + Phosphate
PA(14:1(9Z)/20:0) + Water => DG(14:1(9Z)/20:0/0:0) + Phosphate
PA(14:1(9Z)/20:4(5Z,8Z,11Z,14Z)) + Water => DG(14:1(9Z)/20:4(5Z,8Z,11Z,14Z)/0:0) + Phosphate
PA(14:1(9Z)/22:0) + Water => DG(14:1(9Z)/22:0/0:0) + Phosphate
PA(15:0/15:0) + Water => DG(15:0/15:0/0:0) + Phosphate
PA(15:0/16:0) + Water => DG(15:0/16:0/0:0) + Phosphate
PA(15:0/16:1(9Z)) + Water => DG(15:0/16:1(9Z)/0:0) + Phosphate
PA(15:0/18:0) + Water => DG(15:0/18:0/0:0) + Phosphate
PA(15:0/18:1(9Z)) + Water => DG(15:0/18:1(9Z)/0:0) + Phosphate
PA(15:0/18:1(11Z)) + Water => DG(15:0/18:1(11Z)/0:0) + Phosphate
PA(15:0/18:2(9Z,12Z)) + Water => DG(15:0/18:2(9Z,12Z)/0:0) + Phosphate
PA(15:0/18:4(6Z,9Z,12Z,15Z)) + Water => DG(15:0/18:4(6Z,9Z,12Z,15Z)/0:0) + Phosphate
PA(15:0/20:0) + Water => DG(15:0/20:0/0:0) + Phosphate
PA(15:0/20:4(5Z,8Z,11Z,14Z)) + Water => DG(15:0/20:4(5Z,8Z,11Z,14Z)/0:0) + Phosphate
PA(15:0/22:0) + Water => DG(15:0/22:0/0:0) + Phosphate
PA(16:0/16:1(9Z)) + Water => DG(16:0/16:1(9Z)/0:0) + Phosphate
PA(16:0/18:0) + Water => DG(16:0/18:0/0:0) + Phosphate
PA(16:0/18:1(9Z)) + Water => DG(16:0/18:1(9Z)/0:0) + Phosphate
PA(16:0/18:1(11Z)) + Water => DG(16:0/18:1(11Z)/0:0) + Phosphate
PA(16:0/18:2(9Z,12Z)) + Water => DG(16:0/18:2(9Z,12Z)/0:0) + Phosphate
PA(16:0/18:4(6Z,9Z,12Z,15Z)) + Water => DG(16:0/18:4(6Z,9Z,12Z,15Z)/0:0) + Phosphate
PA(16:0/20:0) + Water => DG(16:0/20:0/0:0) + Phosphate
PA(16:0/20:4(5Z,8Z,11Z,14Z)) + Water => DG(16:0/20:4(5Z,8Z,11Z,14Z)/0:0) + Phosphate
PA(16:0/22:0) + Water => DG(16:0/22:0/0:0) + Phosphate
PA(16:1(9Z)/16:1(9Z)) + Water => DG(16:1(9Z)/16:1(9Z)/0:0) + Phosphate
PA(16:1(9Z)/18:0) + Water => DG(16:1(9Z)/18:0/0:0) + Phosphate
PA(16:1(9Z)/18:1(9Z)) + Water => DG(16:1(9Z)/18:1(9Z)/0:0) + Phosphate
PA(16:1(9Z)/18:1(11Z)) + Water => DG(16:1(9Z)/18:1(11Z)/0:0) + Phosphate
PA(16:1(9Z)/18:2(9Z,12Z)) + Water => DG(16:1(9Z)/18:2(9Z,12Z)/0:0) + Phosphate
PA(16:1(9Z)/18:4(6Z,9Z,12Z,15Z)) + Water => DG(16:1(9Z)/18:4(6Z,9Z,12Z,15Z)/0:0) + Phosphate
PA(16:1(9Z)/20:0) + Water => DG(16:1(9Z)/20:0/0:0) + Phosphate
PA(16:1(9Z)/20:4(5Z,8Z,11Z,14Z)) + Water => DG(16:1(9Z)/20:4(5Z,8Z,11Z,14Z)/0:0) + Phosphate
PA(16:1(9Z)/22:0) + Water => DG(16:1(9Z)/22:0/0:0) + Phosphate
PA(18:0/18:0) + Water => DG(18:0/18:0/0:0) + Phosphate
PA(18:0/18:1(9Z)) + Water => DG(18:0/18:1(9Z)/0:0) + Phosphate
PA(18:0/18:1(11Z)) + Water => DG(18:0/18:1(11Z)/0:0) + Phosphate
PA(18:0/18:2(9Z,12Z)) + Water => DG(18:0/18:2(9Z,12Z)/0:0) + Phosphate
PA(18:0/18:4(6Z,9Z,12Z,15Z)) + Water => DG(18:0/18:4(6Z,9Z,12Z,15Z)/0:0) + Phosphate
PA(18:0/20:0) + Water => DG(18:0/20:0/0:0) + Phosphate
PA(18:0/20:4(5Z,8Z,11Z,14Z)) + Water => DG(18:0/20:4(5Z,8Z,11Z,14Z)/0:0) + Phosphate
PA(18:0/22:0) + Water => DG(18:0/22:0/0:0) + Phosphate
PA(18:1(9Z)/18:1(9Z)) + Water => DG(18:1(9Z)/18:1(9Z)/0:0) + Phosphate
PA(18:1(9Z)/18:1(11Z)) + Water => DG(18:1(9Z)/18:1(11Z)/0:0) + Phosphate
PA(18:1(9Z)/18:2(9Z,12Z)) + Water => DG(18:1(9Z)/18:2(9Z,12Z)/0:0) + Phosphate
PA(18:1(9Z)/18:4(6Z,9Z,12Z,15Z)) + Water => DG(18:1(9Z)/18:4(6Z,9Z,12Z,15Z)/0:0) + Phosphate
PA(18:1(9Z)/20:0) + Water => DG(18:1(9Z)/20:0/0:0) + Phosphate
PA(18:1(9Z)/20:4(5Z,8Z,11Z,14Z)) + Water => DG(18:1(9Z)/20:4(5Z,8Z,11Z,14Z)/0:0) + Phosphate
PA(18:1(9Z)/22:0) + Water => DG(18:1(9Z)/22:0/0:0) + Phosphate
PA(18:1(11Z)/18:1(11Z)) + Water => DG(18:1(11Z)/18:1(11Z)/0:0) + Phosphate
PA(18:1(11Z)/18:2(9Z,12Z)) + Water => DG(18:1(11Z)/18:2(9Z,12Z)/0:0) + Phosphate
PA(18:1(11Z)/18:4(6Z,9Z,12Z,15Z)) + Water => DG(18:1(11Z)/18:4(6Z,9Z,12Z,15Z)/0:0) + Phosphate
PA(18:1(11Z)/20:0) + Water => DG(18:1(11Z)/20:0/0:0) + Phosphate
PA(18:1(11Z)/20:4(5Z,8Z,11Z,14Z)) + Water => DG(18:1(11Z)/20:4(5Z,8Z,11Z,14Z)/0:0) + Phosphate
PA(18:1(11Z)/22:0) + Water => DG(18:1(11Z)/22:0/0:0) + Phosphate
PA(18:2(9Z,12Z)/18:2(9Z,12Z)) + Water => DG(18:2(9Z,12Z)/18:2(9Z,12Z)/0:0) + Phosphate
PA(18:2(9Z,12Z)/18:4(6Z,9Z,12Z,15Z)) + Water => DG(18:2(9Z,12Z)/18:4(6Z,9Z,12Z,15Z)/0:0) + Phosphate
PA(18:2(9Z,12Z)/20:0) + Water => DG(18:2(9Z,12Z)/20:0/0:0) + Phosphate
PA(18:2(9Z,12Z)/20:4(5Z,8Z,11Z,14Z)) + Water => DG(18:2(9Z,12Z)/20:4(5Z,8Z,11Z,14Z)/0:0) + Phosphate
PA(18:2(9Z,12Z)/22:0) + Water => DG(18:2(9Z,12Z)/22:0/0:0) + Phosphate
PA(18:4(6Z,9Z,12Z,15Z)/18:4(6Z,9Z,12Z,15Z)) + Water => DG(18:4(6Z,9Z,12Z,15Z)/18:4(6Z,9Z,12Z,15Z)/0:0) + Phosphate
PA(18:4(6Z,9Z,12Z,15Z)/20:0) + Water => DG(18:4(6Z,9Z,12Z,15Z)/20:0/0:0) + Phosphate
PA(18:4(6Z,9Z,12Z,15Z)/20:4(5Z,8Z,11Z,14Z)) + Water => DG(18:4(6Z,9Z,12Z,15Z)/20:4(5Z,8Z,11Z,14Z)/0:0) + Phosphate
PA(18:4(6Z,9Z,12Z,15Z)/22:0) + Water => DG(18:4(6Z,9Z,12Z,15Z)/22:0/0:0) + Phosphate
PA(20:0/20:0) + Water => DG(20:0/20:0/0:0) + Phosphate
PA(20:0/20:4(5Z,8Z,11Z,14Z)) + Water => DG(20:0/20:4(5Z,8Z,11Z,14Z)/0:0) + Phosphate
PA(20:0/22:0) + Water => DG(20:0/22:0/0:0) + Phosphate
PA(20:4(5Z,8Z,11Z,14Z)/20:4(5Z,8Z,11Z,14Z)) + Water => DG(20:4(5Z,8Z,11Z,14Z)/20:4(5Z,8Z,11Z,14Z)/0:0) + Phosphate
PA(20:4(5Z,8Z,11Z,14Z)/22:0) + Water => DG(20:4(5Z,8Z,11Z,14Z)/22:0/0:0) + Phosphate
PA(22:0/22:0) + Water => DG(22:0/22:0/0:0) + Phosphate
2-Acyl-1-alkyl-sn-glycero-3-phosphate + Water => Phosphate + 2-Acyl-1-alkyl-sn-glycerol

Function:
Responsible for guiding the germ cells early in the process of migration from the lumen of the developing gut towards the overlying mesoderm, where the germ cells enter the gonads. May be involved in lipid metabolism.

Enzyme or complex: Phosphatidate phosphatase (Putative phosphatidate phosphatase, wun, UniProt Q9V576)